Respiratory chain in Campylobacter lari RM2100 RM2100 ATCC BAA 1060D
Subsystem of EMBL GEMs Campylobacter lari RM2100 RM2100 ATCC BAA 1060D, a genome-scale metabolic model of Campylobacter lari RM2100 RM2100 ATCC BAA 1060D. It holds 4 reactions and 5 genes.
The model file names no subsystems; reactions are grouped by the subsystem or pathway that their identifiers have in BiGG, VMH, KEGG or MetaCyc, so a group may be only a fragment of its pathway.

1. FRDO, EC 1.18.1.2
   NADP+ + Reduced ferredoxin <-> H+ + NADPH + Oxidized ferredoxin  (cytosol)

2. BC10 new
   2 H+ [cytosol] + 2 Ferricytochrome c-553 [cytosol] + Menaquinol 6 [cytosol] -> 4 H+ [extracellular space] + Menaquinone 6 [cytosol] + 2 Ferrocytochrome c-553 [cytosol]

3. HYDA1
   2 H+ [cytosol] + H2 [extracellular space] + Menaquinone 6 [cytosol] -> 2 H+ [extracellular space] + Menaquinol 6 [cytosol]
   Genes: WP_012661424.1 and WP_012661425.1 and WP_012661426.1 and WP_012661427.1

4. NADPHQR
   H+ + NADPH + Menaquinone 6 -> NADP+ + Menaquinol 6  (cytosol)
   Genes: WP_012661083.1